# Cardiolipin Biosynthesis CL(a-13:0/a-15:0/i-18:0/a-21:0)[rac] (SMP0360767)

Organism: Homo sapiens
Category: Metabolite Pathway / Metabolic

## Description
Cardiolipin (CL) is an important component of the inner mitochondrial membrane where it constitutes about 20% of the total lipid composition. It is essential for the optimal function of numerous enzymes that are involved in mitochondrial energy metabolism (Wikipedia). Cardiolipin biosynthesis occurs mainly in the mitochondria, but there also exists an alternative synthesis route for CDP-diacylglycerol that takes place in the endoplasmic reticulum. This second route may supplement this pathway. All membrane-localized enzymes are coloured dark green in the image. First, dihydroxyacetone phosphate (or glycerone phosphate) from glycolysis is used by the cytosolic enzyme glycerol-3-phosphate dehydrogenase [NAD(+)] to synthesize sn-glycerol 3-phosphate. Second, the mitochondrial outer membrane enzyme glycerol-3-phosphate acyltransferase esterifies an acyl-group to the sn-1 position of sn-glycerol 3-phosphate to form 1-acyl-sn-glycerol 3-phosphate (lysophosphatidic acid or LPA). Third, the enzyme 1-acyl-sn-glycerol-3-phosphate acyltransferase converts LPA into phosphatidic acid (PA or 1,2-diacyl-sn-glycerol 3-phosphate) by esterifying an acyl-group to the sn-2 position of the glycerol backbone. PA is then transferred to the inner mitochondrial membrane to continue cardiolipin synthesis. Fourth, magnesium-dependent phosphatidate cytidylyltransferase catalyzes the conversion of PA into CDP-diacylglycerol. Fifth, CDP-diacylglycerol--glycerol-3-phosphate 3-phosphatidyltransferase synthesizes phosphatidylglycerophosphate (PGP). Sixth, phosphatidylglycerophosphatase and protein-tyrosine phosphatase dephosphorylates PGP to form phosphatidylglycerol (PG). Last, cardiolipin synthase catalyzes the synthesis of cardiolipin by transferring a phosphatidyl group from a second CDP-diacylglycerol to PG. It requires a divalent metal cation cofactor.

## Proteins
Glycerol-3-phosphate dehydrogenase [NAD(+)], cytoplasmic (GPD1, P21695); 1-Acyl-sn-glycerol-3-phosphate acyltransferase epsilon (AGPAT5, Q9NUQ2); Phosphatidate cytidylyltransferase 2 (CDS2, O95674); CDP-diacylglycerol--glycerol-3-phosphate 3-phosphatidyltransferase, mitochondrial (PGS1, Q32NB8); Phosphatidylglycerophosphatase and protein-tyrosine phosphatase 1 (PTPMT1, Q8WUK0); Cardiolipin synthase (CRLS1, Q9UJA2); Glycerol-3-phosphate acyltransferase

## Genes in the diagram
GPAM

## Metabolites
Anteisopentadecanoyl-CoA; Anteisotridecanoyl-CoA; CDP-DG(a-13:0/a-15:0); CDP-DG(i-18:0/a-21:0); Coenzyme A; Cytidine monophosphate; Cytidine triphosphate; Dihydroxyacetone phosphate; Glycerol 3-phosphate; Hydrogen Ion; LysoPA(a-13:0/0:0); NAD; NADH; PA(a-13:0/a-15:0); PG(16:0/16:0); PGP(a-13:0/a-15:0); Phosphate; Pyrophosphate; Water

## Reactions among these elements
1. Dihydroxyacetone phosphate + NADH => Glycerol 3-phosphate + NAD; enzyme: Glycerol-3-phosphate dehydrogenase [NAD(+)], cytoplasmic (GPD1)
2. Anteisotridecanoyl-CoA + Glycerol 3-phosphate => Coenzyme A + LysoPA(a-13:0/0:0); enzyme: Glycerol-3-phosphate acyltransferase (GPAM)
3. LysoPA(a-13:0/0:0) + Anteisopentadecanoyl-CoA => PA(a-13:0/a-15:0) + Coenzyme A; enzyme: 1-Acyl-sn-glycerol-3-phosphate acyltransferase epsilon (AGPAT5)
4. Cytidine triphosphate + PA(a-13:0/a-15:0) => Pyrophosphate + CDP-DG(a-13:0/a-15:0); enzyme: Phosphatidate cytidylyltransferase 2 (CDS2)
5. CDP-DG(a-13:0/a-15:0) + Glycerol 3-phosphate => PGP(a-13:0/a-15:0) + Cytidine monophosphate; enzyme: CDP-diacylglycerol--glycerol-3-phosphate 3-phosphatidyltransferase, mitochondrial (PGS1)

## References
PMID 16678169, PMID 21173190, PMID 22409430, PMID 16460752, PMID 24549054, PMID 7772607, PMID 14702039, PMID 17974005